Blautia obeum ATCC 29174 (cgj-tang/MAMBO_MCMC_run): Glycerophospholipid metabolism (part 2 of 2)
Organism: Blautia obeum ATCC 29174
154 reactions and 20 genes.
The model file names no subsystems; reactions are grouped by the subsystem or pathway that their identifiers have in BiGG, VMH, KEGG or MetaCyc, so a group may be only a fragment of its pathway.

76. anteisoheptadecanoyl-phosphatidic acid phosphatase (PAAI17P), EC 3.1.3.4
   H2O + 1,2-dianteisoheptadecanoyl-sn-glycerol 3-phosphate (14-methyl-hexadecanoyl, anteiso-C17) -> 1,2-Dianteisoheptadecanoyl-sn-glycerol + phosphate  (cytosol)

77. anteisoheptadecanoyl-UDP-glucosyltransferase (monoglucosyl) (AIHDUDPMG)
   1,2-Dianteisoheptadecanoyl-sn-glycerol + UDPglucose <-> H+ + Monoglucosyl-1,2 dianteisoheptadecanoylglycerol + UDP  (cytosol)
   Genes: Unknown

78. anteisoheptadecanoyl-UDP-glucosyltransferase (diglucosyl) (AIHDUPDG)
   Monoglucosyl-1,2 dianteisoheptadecanoylglycerol + UDPglucose <-> Diglucosyl-1,2 dianteisoheptadecanoylglycerol + H+ + UDP  (cytosol)
   Genes: Unknown

79. anteisoheptadecanoyl-glycerol-3-phosphate O-acyltransferase (G3PATAI17), EC 2.3.1.15
   fa12coa,Anteiso-C17:0 CoA Anteisoheptadecanoyl-CoA + Glycerol 3-phosphate -> 1-anteisoheptadecanoyl-sn-glycerol 3-phosphate (14-methyl-hexadecanoyl, anteiso-C17) + CoA  (cytosol)
   Genes: g.1354.peg.965 and g.1354.peg.46

80. Lysophospholipase L1 (2-acylglycerophosphoethanolamine, n-C12:0) (LPLIPAL1E120), EC 3.1.1.5
   1-Acyl-sn-glycero-3-phosphoethanolamine (n-C12:0) + H2O -> laurate + sn-Glycero-3-phosphoethanolamine + H+  (cytosol)
   Genes: g.1354.peg.2312 or g.1354.peg.1559

81. Lysophospholipase L1 (2-acylglycerophosphoethanolamine, n-C14:0) (LPLIPAL1E140), EC 3.1.1.5
   1-Acyl-sn-glycero-3-phosphoethanolamine (n-C14:0) + H2O -> sn-Glycero-3-phosphoethanolamine + H+ + tetradecanoate (n-C14:0)  (cytosol)
   Genes: g.1354.peg.2312 or g.1354.peg.1559

82. Lysophospholipase L1 (2-acylglycerophosphoethanolamine, n-C14:1) (LPLIPAL1E141), EC 3.1.1.5
   1-Acyl-sn-glycero-3-phosphoethanolamine (n-C14:1) + H2O -> sn-Glycero-3-phosphoethanolamine + H+ + tetradecenoate (n-C14:1)  (cytosol)
   Genes: g.1354.peg.2312 or g.1354.peg.1559

83. Lysophospholipase L1 (2-acylglycerophosphoethanolamine, n-C16:0) (LPLIPAL1E160), EC 3.1.1.5
   1-Acyl-sn-glycero-3-phosphoethanolamine (n-C16:0) + H2O -> sn-Glycero-3-phosphoethanolamine + H+ + Hexadecanoate (n-C16:0)  (cytosol)
   Genes: g.1354.peg.2312 or g.1354.peg.1559

84. Lysophospholipase L1 (2-acylglycerophosphoethanolamine, n-C16:1) (LPLIPAL1E161), EC 3.1.1.5
   1-Acyl-sn-glycero-3-phosphoethanolamine (n-C16:1) + H2O -> sn-Glycero-3-phosphoethanolamine + H+ + Hexadecenoate (n-C16:1)  (cytosol)
   Genes: g.1354.peg.2312 or g.1354.peg.1559

85. Lysophospholipase L1 (2-acylglycerophosphoethanolamine, n-C18:0) (LPLIPAL1E180), EC 3.1.1.5
   1-Acyl-sn-glycero-3-phosphoethanolamine (n-C18:0) + H2O -> sn-Glycero-3-phosphoethanolamine + H+ + octadecanoate (n-C18:0)  (cytosol)
   Genes: g.1354.peg.2312 or g.1354.peg.1559

86. Lysophospholipase L1 (2-acylglycerophosphoethanolamine, n-C18:1) (LPLIPAL1E181), EC 3.1.1.5
   1-Acyl-sn-glycero-3-phosphoethanolamine (n-C18:1) + H2O -> sn-Glycero-3-phosphoethanolamine + H+ + octadecenoate (n-C18:1)  (cytosol)
   Genes: g.1354.peg.2312 or g.1354.peg.1559

87. Lysophospholipase L1 (2-acylglycerophosphoglycerol, n-C12:0) (LPLIPAL1G120), EC 3.1.1.5
   1-Acyl-sn-glycero-3-phosphoglycerol (n-C12:0) + H2O -> laurate + Glycerophosphoglycerol + H+  (cytosol)
   Genes: g.1354.peg.2312 or g.1354.peg.1559

88. Lysophospholipase L1 (2-acylglycerophosphoglycerol, n-C14:0) (LPLIPAL1G140), EC 3.1.1.5
   1-Acyl-sn-glycero-3-phosphoglycerol (n-C14:0) + H2O -> Glycerophosphoglycerol + H+ + tetradecanoate (n-C14:0)  (cytosol)
   Genes: g.1354.peg.2312 or g.1354.peg.1559

89. Lysophospholipase L1 (2-acylglycerophosphoglycerol, n-C14:1) (LPLIPAL1G141), EC 3.1.1.5
   1-Acyl-sn-glycero-3-phosphoglycerol (n-C14:1) + H2O -> Glycerophosphoglycerol + H+ + tetradecenoate (n-C14:1)  (cytosol)
   Genes: g.1354.peg.2312 or g.1354.peg.1559

90. Lysophospholipase L1 (2-acylglycerophosphoglycerol, n-C16:0) (LPLIPAL1G160), EC 3.1.1.5
   1-Acyl-sn-glycero-3-phosphoglycerol (n-C16:0) + H2O -> Glycerophosphoglycerol + H+ + Hexadecanoate (n-C16:0)  (cytosol)
   Genes: g.1354.peg.2312 or g.1354.peg.1559

91. Lysophospholipase L1 (2-acylglycerophosphoglycerol, n-C16:1) (LPLIPAL1G161), EC 3.1.1.5
   1-Acyl-sn-glycero-3-phosphoglycerol (n-C16:1) + H2O -> Glycerophosphoglycerol + H+ + Hexadecenoate (n-C16:1)  (cytosol)
   Genes: g.1354.peg.2312 or g.1354.peg.1559

92. Lysophospholipase L1 (2-acylglycerophosphoglycerol, n-C18:0) (LPLIPAL1G180), EC 3.1.1.5
   1-Acyl-sn-glycero-3-phosphoglycerol (n-C18:0) + H2O -> Glycerophosphoglycerol + H+ + octadecanoate (n-C18:0)  (cytosol)
   Genes: g.1354.peg.2312 or g.1354.peg.1559

93. Lysophospholipase L1 (2-acylglycerophosphoglycerol, n-C18:1) (LPLIPAL1G181), EC 3.1.1.5
   1-Acyl-sn-glycero-3-phosphoglycerol (n-C18:1) + H2O -> Glycerophosphoglycerol + H+ + octadecenoate (n-C18:1)  (cytosol)
   Genes: g.1354.peg.2312 or g.1354.peg.1559

94. Lysophospholipase L2 (2-acylglycerophosphotidate, n-C12:0) (LPLIPAL2A120), EC 3.1.1.5
   2-dodecanoyl-sn-glycerol 3-phosphate + H2O -> laurate + Glycerol 3-phosphate + 2 H+  (cytosol)
   Genes: g.1354.peg.2312 or g.1354.peg.1559

95. glycerol-3-phosphate acyltransferase (C12:0) (G3PAT120), EC 2.3.1.15
   Dodecanoyl-ACP (n-C12:0ACP) + Glycerol 3-phosphate -> 1-acyl-sn-glycerol 3-phosphate(2-) + acyl carrier protein  (cytosol)
   Genes: g.1354.peg.46 and g.1354.peg.965

96. 1-tetradecanoyl-sn-glycerol 3-phosphate O-acyltransferase (n-C12:0) (AGPAT120), EC 2.3.1.51
   1-acyl-sn-glycerol 3-phosphate(2-) + Dodecanoyl-ACP (n-C12:0ACP) -> acyl carrier protein + 1,2-didodecanoyl-sn-glycerol 3-phosphate  (cytosol)
   Genes: g.1354.peg.1017 or g.1354.peg.347

97. CDP-diacylglycerol synthetase (n-C12:0) (DASYN120), EC 2.7.7.41
   CTP + H+ + 1,2-didodecanoyl-sn-glycerol 3-phosphate -> CDP-1,2-didodecanoylglycerol + Diphosphate  (cytosol)
   Genes: g.1354.peg.2106

98. Phosphatidylglycerol synthase (n-C12:0) (PGSA120), EC 2.7.8.5
   CDP-1,2-didodecanoylglycerol + Glycerol 3-phosphate -> CMP + H+ + Phosphatidylglycerophosphate (didodecanoyl, n-C12:0)  (cytosol)
   Genes: g.1354.peg.2062 or g.1354.peg.849

99. Phosphatidylserine syntase (n-C12:0) (PSSA120), EC 2.7.8.8
   CDP-1,2-didodecanoylglycerol + L-serine -> CMP + H+ + phosphatidylserine (didodecanoyl, n-C12:0)  (cytosol)
   Genes: g.1354.peg.2892

100. Phosphatidylserine decarboxylase (n-C12:0) (PSD120), EC 4.1.1.65
   H+ + phosphatidylserine (didodecanoyl, n-C12:0) -> CO2 + phosphatidylethanolamine (didodecanoyl, n-C12:0)  (cytosol)
   Genes: g.1354.peg.2375

101. Lysophospholipase L1 (2-acylglycerophosphotidate, n-C12:0) (LPLIPAL1A120), EC 3.1.1.5
   1-acyl-sn-glycerol 3-phosphate(2-) + H2O -> laurate + Glycerol 3-phosphate + H+  (cytosol)
   Genes: g.1354.peg.2312 or g.1354.peg.1559

102. glycerol-3-phosphate acyltransferase (C14:0) (G3PAT140), EC 2.3.1.15
   Glycerol 3-phosphate + Myristoyl-ACP (n-C14:0ACP) -> 1-tetradecanoyl-sn-glycerol 3-phosphate + acyl carrier protein  (cytosol)
   Genes: g.1354.peg.46 and g.1354.peg.965

103. 1-tetradecanoyl-sn-glycerol 3-phosphate O-acyltransferase (n-C14:0) (AGPAT140), EC 2.3.1.51
   1-tetradecanoyl-sn-glycerol 3-phosphate + Myristoyl-ACP (n-C14:0ACP) -> acyl carrier protein + 1,2-ditetradecanoyl-sn-glycerol 3-phosphate  (cytosol)
   Genes: g.1354.peg.347 or g.1354.peg.1017

104. Lysophospholipase L1 (2-acylglycerophosphotidate, n-C14:0) (LPLIPAL1A140), EC 3.1.1.5
   1-tetradecanoyl-sn-glycerol 3-phosphate + H2O -> Glycerol 3-phosphate + H+ + tetradecanoate (n-C14:0)  (cytosol)
   Genes: g.1354.peg.2312 or g.1354.peg.1559

105. glycerol-3-phosphate acyltransferase (C14:1) (G3PAT141), EC 2.3.1.15
   Glycerol 3-phosphate + cis-tetradec-7-enoyl-[acyl-carrier protein] (n-C14:1) -> 1-tetradec-7-enoyl-sn-glycerol 3-phosphate + acyl carrier protein  (cytosol)
   Genes: g.1354.peg.46 and g.1354.peg.965

106. 1-tetradec-7-enoyl-sn-glycerol 3-phosphate O-acyltransferase (n-C14:1) (AGPAT141), EC 2.3.1.51
   1-tetradec-7-enoyl-sn-glycerol 3-phosphate + cis-tetradec-7-enoyl-[acyl-carrier protein] (n-C14:1) -> acyl carrier protein + 1,2-ditetradec-7-enoyl-sn-glycerol 3-phosphate  (cytosol)
   Genes: g.1354.peg.1017 or g.1354.peg.347

107. CDP-diacylglycerol synthetase (n-C14:1) (DASYN141), EC 2.7.7.41
   CTP + H+ + 1,2-ditetradec-7-enoyl-sn-glycerol 3-phosphate -> CDP-1,2-ditetradec-7-enoylglycerol + Diphosphate  (cytosol)
   Genes: g.1354.peg.2106

108. Phosphatidylglycerol synthase (n-C14:1) (PGSA141), EC 2.7.8.5
   CDP-1,2-ditetradec-7-enoylglycerol + Glycerol 3-phosphate -> CMP + H+ + Phosphatidylglycerophosphate (ditetradec-7-enoyl, n-C14:1)  (cytosol)
   Genes: g.1354.peg.2062 or g.1354.peg.849

109. Phosphatidylserine syntase (n-C14:1) (PSSA141), EC 2.7.8.8
   CDP-1,2-ditetradec-7-enoylglycerol + L-serine -> CMP + H+ + phosphatidylserine (ditetradec-7-enoyl, n-C14:1)  (cytosol)
   Genes: g.1354.peg.2892

110. Phosphatidylserine decarboxylase (n-C14:1) (PSD141), EC 4.1.1.65
   H+ + phosphatidylserine (ditetradec-7-enoyl, n-C14:1) -> CO2 + phosphatidylethanolamine (ditetradec-7-enoyl, n-C14:1)  (cytosol)
   Genes: g.1354.peg.2375

111. Lysophospholipase L1 (2-acylglycerophosphotidate, n-C14:1) (LPLIPAL1A141), EC 3.1.1.5
   1-tetradec-7-enoyl-sn-glycerol 3-phosphate + H2O -> Glycerol 3-phosphate + H+ + tetradecenoate (n-C14:1)  (cytosol)
   Genes: g.1354.peg.2312 or g.1354.peg.1559

112. glycerol-3-phosphate acyltransferase (C16:0) (G3PAT160), EC 2.3.1.15
   Glycerol 3-phosphate + Palmitoyl-ACP (n-C16:0ACP) -> 1-hexadecanoyl-sn-glycerol 3-phosphate + acyl carrier protein  (cytosol)
   Genes: g.1354.peg.965 and g.1354.peg.46

113. 1-hexadecanoyl-sn-glycerol 3-phosphate O-acyltransferase (n-C16:0) (AGPAT160), EC 2.3.1.51
   1-hexadecanoyl-sn-glycerol 3-phosphate + Palmitoyl-ACP (n-C16:0ACP) -> acyl carrier protein + 1,2-dihexadecanoyl-sn-glycerol 3-phosphate  (cytosol)
   Genes: g.1354.peg.1017 or g.1354.peg.347

114. Lysophospholipase L1 (2-acylglycerophosphotidate, n-C16:0) (LPLIPAL1A160), EC 3.1.1.5
   1-hexadecanoyl-sn-glycerol 3-phosphate + H2O -> Glycerol 3-phosphate + H+ + Hexadecanoate (n-C16:0)  (cytosol)
   Genes: g.1354.peg.2312 or g.1354.peg.1559

115. glycerol-3-phosphate acyltransferase (C16:1) (G3PAT161), EC 2.3.1.15
   Glycerol 3-phosphate + cis-hexadec-9-enoyl-[acyl-carrier protein] (n-C16:1) -> 1-hexadec-9-enoyl-sn-glycerol 3-phosphate + acyl carrier protein  (cytosol)
   Genes: g.1354.peg.46 and g.1354.peg.965

116. 1-hexadec-7-enoyl-sn-glycerol 3-phosphate O-acyltransferase (n-C16:1) (AGPAT161), EC 2.3.1.51
   1-hexadec-9-enoyl-sn-glycerol 3-phosphate + cis-hexadec-9-enoyl-[acyl-carrier protein] (n-C16:1) -> acyl carrier protein + 1,2-dihexadec-9-enoyl-sn-glycerol 3-phosphate  (cytosol)
   Genes: g.1354.peg.347 or g.1354.peg.1017

117. CDP-diacylglycerol synthetase (n-C16:1) (DASYN161), EC 2.7.7.41
   CTP + H+ + 1,2-dihexadec-9-enoyl-sn-glycerol 3-phosphate -> CDP-1,2-dihexadec-9-enoylglycerol + Diphosphate  (cytosol)
   Genes: g.1354.peg.2106

118. Phosphatidylglycerol synthase (n-C16:1) (PGSA161), EC 2.7.8.5
   CDP-1,2-dihexadec-9-enoylglycerol + Glycerol 3-phosphate -> CMP + H+ + Phosphatidylglycerophosphate (dihexadec-9-enoyl, n-C16:1)  (cytosol)
   Genes: g.1354.peg.2062 or g.1354.peg.849

119. Phosphatidylserine syntase (n-C16:1) (PSSA161), EC 2.7.8.8
   CDP-1,2-dihexadec-9-enoylglycerol + L-serine -> CMP + H+ + phosphatidylserine (dihexadec-9-enoyl, n-C16:1)  (cytosol)
   Genes: g.1354.peg.2892

120. Phosphatidylserine decarboxylase (n-C16:1) (PSD161), EC 4.1.1.65
   H+ + phosphatidylserine (dihexadec-9-enoyl, n-C16:1) -> CO2 + phosphatidylethanolamine (dihexadec-9enoyl, n-C16:1)  (cytosol)
   Genes: g.1354.peg.2375

121. Lysophospholipase L1 (2-acylglycerophosphotidate, n-C16:1) (LPLIPAL1A161), EC 3.1.1.5
   1-hexadec-9-enoyl-sn-glycerol 3-phosphate + H2O -> Glycerol 3-phosphate + H+ + Hexadecenoate (n-C16:1)  (cytosol)
   Genes: g.1354.peg.2312 or g.1354.peg.1559

122. glycerol-3-phosphate acyltransferase (C18:0) (G3PAT180), EC 2.3.1.15
   Glycerol 3-phosphate + Octadecanoyl-ACP (n-C18:0ACP) -> 1-octadecanoyl-sn-glycerol 3-phosphate + acyl carrier protein  (cytosol)
   Genes: g.1354.peg.46 and g.1354.peg.965

123. 1-octadecanoyl-sn-glycerol 3-phosphate O-acyltransferase (n-C18:0) (AGPAT180), EC 2.3.1.51
   1-octadecanoyl-sn-glycerol 3-phosphate + Octadecanoyl-ACP (n-C18:0ACP) -> acyl carrier protein + 1,2-dioctadecanoyl-sn-glycerol 3-phosphate  (cytosol)
   Genes: g.1354.peg.1017 or g.1354.peg.347

124. Lysophospholipase L1 (2-acylglycerophosphotidate, n-C18:0) (LPLIPAL1A180), EC 3.1.1.5
   1-octadecanoyl-sn-glycerol 3-phosphate + H2O -> Glycerol 3-phosphate + H+ + octadecanoate (n-C18:0)  (cytosol)
   Genes: g.1354.peg.2312 or g.1354.peg.1559

125. glycerol-3-phosphate acyltransferase (C18:1) (G3PAT181), EC 2.3.1.15
   Glycerol 3-phosphate + cis-octadec-11-enoyl-[acyl-carrier protein] (n-C18:1) -> 1-octadec-11-enoyl-sn-glycerol 3-phosphate + acyl carrier protein  (cytosol)
   Genes: g.1354.peg.965 and g.1354.peg.46

126. 1-octadec-7-enoyl-sn-glycerol 3-phosphate O-acyltransferase (n-C18:1) (AGPAT181), EC 2.3.1.51
   1-octadec-11-enoyl-sn-glycerol 3-phosphate + cis-octadec-11-enoyl-[acyl-carrier protein] (n-C18:1) -> acyl carrier protein + 1,2-dioctadec-11-enoyl-sn-glycerol 3-phosphate  (cytosol)
   Genes: g.1354.peg.347 or g.1354.peg.1017

127. CDP-diacylglycerol synthetase (n-C18:1) (DASYN181), EC 2.7.7.41
   CTP + H+ + 1,2-dioctadec-11-enoyl-sn-glycerol 3-phosphate -> CDP-1,2-dioctadec-11-enoylglycerol + Diphosphate  (cytosol)
   Genes: g.1354.peg.2106

128. Phosphatidylglycerol synthase (n-C18:1) (PGSA181), EC 2.7.8.5
   CDP-1,2-dioctadec-11-enoylglycerol + Glycerol 3-phosphate -> CMP + H+ + Phosphatidylglycerophosphate (dioctadec-11-enoyl, n-C18:1)  (cytosol)
   Genes: g.1354.peg.2062 or g.1354.peg.849

129. Phosphatidylserine syntase (n-C18:1) (PSSA181), EC 2.7.8.8
   CDP-1,2-dioctadec-11-enoylglycerol + L-serine -> CMP + H+ + phosphatidylserine (dioctadec-11-enoyl, n-C18:1)  (cytosol)
   Genes: g.1354.peg.2892

130. Phosphatidylserine decarboxylase (n-C18:1) (PSD181), EC 4.1.1.65
   H+ + phosphatidylserine (dioctadec-11-enoyl, n-C18:1) -> CO2 + phosphatidylethanolamine (dioctadec-11-enoyl, n-C18:1)  (cytosol)
   Genes: g.1354.peg.2375

131. Lysophospholipase L1 (2-acylglycerophosphotidate, n-C18:1) (LPLIPAL1A181), EC 3.1.1.5
   1-octadec-11-enoyl-sn-glycerol 3-phosphate + H2O -> Glycerol 3-phosphate + H+ + octadecenoate (n-C18:1)  (cytosol)
   Genes: g.1354.peg.2312 or g.1354.peg.1559

132. glycerol-3-phosphate dehydrogenase (NAD) (G3PD1), EC 1.1.1.94
   Glycerol 3-phosphate + NAD+ <-> Dihydroxyacetone phosphate + H+ + NADH  (cytosol)
   Genes: g.1354.peg.1962 or g.1354.peg.458 or g.1354.peg.1962 or g.1354.peg.458

133. glycerol 3 phosphate dehydrogenase FAD irreversible (G3PD8i)
   FAD + Glycerol 3-phosphate -> Dihydroxyacetone phosphate + FADH2  (cytosol)
   Genes: g.1354.peg.1430

134. Lysophospholipase L2 (2-acylglycerophosphotidate, n-C14:0) (LPLIPAL2A140), EC 3.1.1.5
   2-tetradecanoyl-sn-glycerol 3-phosphate + H2O -> Glycerol 3-phosphate + 2 H+ + tetradecanoate (n-C14:0)  (cytosol)
   Genes: g.1354.peg.2312 or g.1354.peg.1559

135. Lysophospholipase L2 (2-acylglycerophosphotidate, n-C14:1) (LPLIPAL2A141), EC 3.1.1.5
   2-tetradec-7-enoyl-sn-glycerol 3-phosphate + H2O -> Glycerol 3-phosphate + 2 H+ + tetradecenoate (n-C14:1)  (cytosol)
   Genes: g.1354.peg.2312 or g.1354.peg.1559

136. Lysophospholipase L2 (2-acylglycerophosphotidate, n-C16:0) (LPLIPAL2A160), EC 3.1.1.5
   2-hexadecanoyl-sn-glycerol 3-phosphate + H2O -> Glycerol 3-phosphate + 2 H+ + Hexadecanoate (n-C16:0)  (cytosol)
   Genes: g.1354.peg.2312 or g.1354.peg.1559

137. Lysophospholipase L2 (2-acylglycerophosphotidate, n-C16:1) (LPLIPAL2A161), EC 3.1.1.5
   2-hexadec-9-enoyl-sn-glycerol 3-phosphate + H2O -> Glycerol 3-phosphate + 2 H+ + Hexadecenoate (n-C16:1)  (cytosol)
   Genes: g.1354.peg.2312 or g.1354.peg.1559

138. Lysophospholipase L2 (2-acylglycerophosphotidate, n-C18:0) (LPLIPAL2A180), EC 3.1.1.5
   2-octadecanoyl-sn-glycerol 3-phosphate + H2O -> Glycerol 3-phosphate + 2 H+ + octadecanoate (n-C18:0)  (cytosol)
   Genes: g.1354.peg.2312 or g.1354.peg.1559

139. Lysophospholipase L2 (2-acylglycerophosphotidate, n-C18:1) (LPLIPAL2A181), EC 3.1.1.5
   2-octadec-11-enoyl-sn-glycerol 3-phosphate + H2O -> Glycerol 3-phosphate + 2 H+ + octadecenoate (n-C18:1)  (cytosol)
   Genes: g.1354.peg.2312 or g.1354.peg.1559

140. Lysophospholipase L2 (2-acylglycerophosphoethanolamine, n-C12:0) (LPLIPAL2E120), EC 3.1.1.5
   2-Acyl-sn-glycero-3-phosphoethanolamine (n-C12:0) + H2O -> laurate + sn-Glycero-3-phosphoethanolamine + H+  (cytosol)
   Genes: g.1354.peg.2312 or g.1354.peg.1559

141. Lysophospholipase L2 (2-acylglycerophosphoethanolamine, n-C14:0) (LPLIPAL2E140), EC 3.1.1.5
   2-Acyl-sn-glycero-3-phosphoethanolamine (n-C14:0) + H2O -> sn-Glycero-3-phosphoethanolamine + H+ + tetradecanoate (n-C14:0)  (cytosol)
   Genes: g.1354.peg.2312 or g.1354.peg.1559

142. Lysophospholipase L2 (2-acylglycerophosphoethanolamine, n-C14:1) (LPLIPAL2E141), EC 3.1.1.5
   2-Acyl-sn-glycero-3-phosphoethanolamine (n-C14:1) + H2O -> sn-Glycero-3-phosphoethanolamine + H+ + tetradecenoate (n-C14:1)  (cytosol)
   Genes: g.1354.peg.2312 or g.1354.peg.1559

143. Lysophospholipase L2 (2-acylglycerophosphoethanolamine, n-C16:0) (LPLIPAL2E160), EC 3.1.1.5
   2-Acyl-sn-glycero-3-phosphoethanolamine (n-C16:0) + H2O -> sn-Glycero-3-phosphoethanolamine + H+ + Hexadecanoate (n-C16:0)  (cytosol)
   Genes: g.1354.peg.2312 or g.1354.peg.1559

144. Lysophospholipase L2 (2-acylglycerophosphoethanolamine, n-C16:1) (LPLIPAL2E161), EC 3.1.1.5
   2-Acyl-sn-glycero-3-phosphoethanolamine (n-C16:1) + H2O -> sn-Glycero-3-phosphoethanolamine + H+ + Hexadecenoate (n-C16:1)  (cytosol)
   Genes: g.1354.peg.2312 or g.1354.peg.1559

145. Lysophospholipase L2 (2-acylglycerophosphoethanolamine, n-C18:0) (LPLIPAL2E180), EC 3.1.1.5
   2-Acyl-sn-glycero-3-phosphoethanolamine (n-C18:0) + H2O -> sn-Glycero-3-phosphoethanolamine + H+ + octadecanoate (n-C18:0)  (cytosol)
   Genes: g.1354.peg.2312 or g.1354.peg.1559

146. Lysophospholipase L2 (2-acylglycerophosphoethanolamine, n-C18:1) (LPLIPAL2E181), EC 3.1.1.5
   2-Acyl-sn-glycero-3-phosphoethanolamine (n-C18:1) + H2O -> sn-Glycero-3-phosphoethanolamine + H+ + octadecenoate (n-C18:1)  (cytosol)
   Genes: g.1354.peg.2312 or g.1354.peg.1559

147. Lysophospholipase L2 (2-acylglycerophosphoglycerol, n-C12:0) (LPLIPAL2G120), EC 3.1.1.5
   2-Acyl-sn-glycero-3-phosphoglycerol (n-C12:0) + H2O -> laurate + Glycerophosphoglycerol + H+  (cytosol)
   Genes: g.1354.peg.2312 or g.1354.peg.1559

148. Lysophospholipase L2 (2-acylglycerophosphoglycerol, n-C14:0) (LPLIPAL2G140), EC 3.1.1.5
   2-Acyl-sn-glycero-3-phosphoglycerol (n-C14:0) + H2O -> Glycerophosphoglycerol + H+ + tetradecanoate (n-C14:0)  (cytosol)
   Genes: g.1354.peg.2312 or g.1354.peg.1559

149. Lysophospholipase L2 (2-acylglycerophosphoglycerol, n-C14:1) (LPLIPAL2G141), EC 3.1.1.5
   2-Acyl-sn-glycero-3-phosphoglycerol (n-C14:1) + H2O -> Glycerophosphoglycerol + H+ + tetradecenoate (n-C14:1)  (cytosol)
   Genes: g.1354.peg.2312 or g.1354.peg.1559

150. Lysophospholipase L2 (2-acylglycerophosphoglycerol, n-C16:0) (LPLIPAL2G160), EC 3.1.1.5
   2-Acyl-sn-glycero-3-phosphoglycerol (n-C16:0) + H2O -> Glycerophosphoglycerol + H+ + Hexadecanoate (n-C16:0)  (cytosol)
   Genes: g.1354.peg.2312 or g.1354.peg.1559

151. Lysophospholipase L2 (2-acylglycerophosphoglycerol, n-C16:1) (LPLIPAL2G161), EC 3.1.1.5
   2-Acyl-sn-glycero-3-phosphoglycerol (n-C16:1) + H2O -> Glycerophosphoglycerol + H+ + Hexadecenoate (n-C16:1)  (cytosol)
   Genes: g.1354.peg.2312 or g.1354.peg.1559

152. Lysophospholipase L2 (2-acylglycerophosphoglycerol, n-C18:0) (LPLIPAL2G180), EC 3.1.1.5
   2-Acyl-sn-glycero-3-phosphoglycerol (n-C18:0) + H2O -> Glycerophosphoglycerol + H+ + octadecanoate (n-C18:0)  (cytosol)
   Genes: g.1354.peg.2312 or g.1354.peg.1559

153. Lysophospholipase L2 (2-acylglycerophosphoglycerol, n-C18:1) (LPLIPAL2G181), EC 3.1.1.5
   2-Acyl-sn-glycero-3-phosphoglycerol (n-C18:1) + H2O -> Glycerophosphoglycerol + H+ + octadecenoate (n-C18:1)  (cytosol)
   Genes: g.1354.peg.2312 or g.1354.peg.1559

154. phosphoethanolamine cytidyltransferase (PETHCT), EC 2.7.7.14
   CTP + O-phosphonatoethanaminium(1-) + H+ -> CDP-ethanolamine(1-) + Diphosphate  (cytosol)
   Genes: g.1354.peg.3138